Lysine metabolism in Saccharomyces cerevisiae S288C
Subsystem of Model Exported from COBRA Toolbox (hongzhonglu/yeast_GEM_multi_omics_analysis), a genome-scale metabolic model of Saccharomyces cerevisiae S288C. It holds 8 reactions and 10 genes.

- 2-oxoadipic acid + L-glutamate <-> 2-oxoglutarate + L-2-aminoadipate in the cytoplasm. 2-aminoadipate transaminase, encoded by YER152C or ARO8 [YGL202W] or BNA3 [YJL060W].
- ATP + H+ + L-2-aminoadipate + NADPH -> AMP + diphosphate + L-allysine + NADP(+) in the cytoplasm. L-aminoadipate-semialdehyde dehydrogenase (NADPH), encoded by LYS2 [YBR115C] and LYS5 [YGL154C].
- H+ + L-allysine + L-glutamate + NADPH -> H2O + L-saccharopine + NADP(+) in the cytoplasm. saccharopine dehydrogenase (NADP, L-glutamate forming), encoded by LYS9 [YNR050C].
- H2O + L-saccharopine + NAD -> 2-oxoglutarate + H+ + L-lysine + NADH in the cytoplasm. saccharopine dehydrogenase (NAD, L-lysine forming), encoded by LYS1 [YIR034C].
- homocitrate <-> but-1-ene-1,2,4-tricarboxylic acid + H2O in the cytoplasm. 2-methylcitrate dehydratase, encoded by LYS4 [YDR234W]. MetaNetX ID curated (PR #220)
- but-1-ene-1,2,4-tricarboxylic acid + H2O <-> homoisocitrate in the cytoplasm. homoacontinate hydratase, encoded by ACO2 [YJL200C] or LYS4 [YDR234W].
- homoisocitrate + NAD -> 2-oxoadipic acid + CO2 + NADH in the cytoplasm. homoisocitrate dehydrogenase, encoded by LYS12 [YIL094C]. model.S(606,430) curated (PR #222)
- citrate <-> isocitrate in the cytoplasm. citrate hydroxymutase, encoded by ACO2 [YJL200C]. added after new annotation (PR #142)

Genes: YER152C, ARO8, BNA3, LYS4, ACO2, LYS12, LYS2, LYS5, LYS1, LYS9